GCF_001425485 (apachecolab/GEM-Generation-Pipeline): Methionine Metabolism
Organism: an organism or community that the file does not name
20 reactions and 25 genes.
The model file names no subsystems; reactions are grouped by the subsystem or pathway that their identifiers have in BiGG, VMH, KEGG or MetaCyc, so a group may be only a fragment of its pathway.

1. Homoserine O trans acetylase, EC 2.3.1.31
   Acetyl-CoA + L-Homoserine => O Acetyl L homoserine + CoA  (cytosol)
   Genes: WP_056690581.1 or WP_056696426.1 or (WP_056696425.1 and WP_056696426.1)

2. O acetylhomoserine  thiol  lyase, EC 2.5.1.49
   O Acetyl L homoserine + Hydrogen sulfide => Acetate + H+ + L-Homocysteine  (cytosol)
   Genes: WP_056687772.1 or WP_056690581.1 or WP_056697609.1

3. Metb1 (rev), EC 2.5.1.48
   O Acetyl L homoserine + L-Cysteine <=> Acetate + L-Cystathionine + H+  (cytosol)
   Genes: WP_056698308.1

4. Cystathionine b-lyase, EC 4.4.1.8
   L-Cystathionine + H2O => L-Homocysteine + Ammonium + Pyruvate  (cytosol)
   Genes: WP_056693794.1

5. Adenosylhomocysteinase, EC 3.3.1.1
   S-Adenosyl-L-homocysteine + H2O <=> Adenosine + L-Homocysteine  (cytosol)
   Genes: WP_056688948.1

6. Cystathionine beta synthase, EC 4.2.1.22
   L-Homocysteine + L-Serine => L-Cystathionine + H2O  (cytosol)
   Genes: WP_056687936.1 or WP_056695950.1 or WP_056697789.1

7. Homocysteine S-methyltransferase, EC 2.1.1.10
   S-Adenosyl-L-methionine + L-Homocysteine => S-Adenosyl-L-homocysteine + H+ + L-Methionine  (cytosol)
   Genes: WP_056687936.1 or WP_156382292.1

8. S-adenosylhomocysteine nucleosidase, EC 3.2.2.9
   S-Adenosyl-L-homocysteine + H2O => Adenine + S-Ribosyl-L-homocysteine  (cytosol)
   Genes: WP_056696740.1

9. Cytosine 5 methyltransferase, EC 2.1.1.37
   S-Adenosyl-L-methionine + Cytosine <=> 5-Methylcytosine + S-Adenosyl-L-homocysteine + H+  (cytosol)
   Genes: WP_056692080.1 or WP_082536880.1

10. Methionine adenosyltransferase, EC 2.5.1.6
   ATP + H2O + L-Methionine => S-Adenosyl-L-methionine + Phosphate + Diphosphate  (cytosol)
   Genes: WP_056697326.1

11. Methionine oxidation (spontaneous)
   Hydrogen peroxide + L-Methionine => H2O + L-Methionine Sulfoxide  (cytosol)
   Genes: none (spontaneous)

12. L-methionine-S-oxide reductase, EC 1.8.4.13, 1.8.4.14
   L-Methionine Sulfoxide + Reduced thioredoxin => H2O + L-Methionine + Oxidized thioredoxin  (cytosol)
   Genes: WP_056508847.1 or WP_056688519.1 or WP_056695392.1 or WP_056696685.1 or WP_056700137.1 or (WP_056508847.1 and WP_056696685.1) or (WP_056695392.1 and WP_056696685.1) or (WP_056696685.1 and WP_056700137.1)

13. Methionine oxidation 2 (spontaneous)
   Hydrogen peroxide + L-Methionine => H2O + L-methionine-R-sulfoxide  (cytosol)
   Genes: none (spontaneous)

14. L-methionine-R-sulfoxide reductase, EC 1.8.4.14
   L-methionine-R-sulfoxide + Reduced thioredoxin => H2O + L-Methionine + Oxidized thioredoxin  (cytosol)
   Genes: WP_056508847.1 or WP_056688519.1 or WP_056695392.1 or WP_056696685.1 or WP_056698981.1 or WP_056700137.1 or (WP_056508847.1 and WP_056689411.1) or (WP_056508847.1 and WP_056696685.1) or (WP_056689411.1 and WP_056695392.1) or (WP_056696685.1 and WP_056700137.1)

15. MS_1
   L-Homocysteine + 5 Methyltetrahydropteroyltri L glutamate C25H36N8O12 <=> Tetrahydropteroyltri L glutamate C24H34N8O12 + L-Methionine  (cytosol)
   Genes: WP_056690473.1

16. Methionine synthase, EC 2.1.1.13
   5-Methyltetrahydrofolate + L-Homocysteine => H+ + L-Methionine + 5,6,7,8-Tetrahydrofolate  (cytosol)
   Genes: WP_056689906.1

17. O succinylhomoserine lyase  H2S, EC 2.5.1.-, 2.5.1.48
   Hydrogen sulfide + O-Succinyl-L-homoserine <=> L-Homocysteine + Succinate + H+  (cytosol)
   Genes: WP_056697609.1

18. O-succinylhomoserine lyase (H2S), EC 2.5.1.-, 2.5.1.48
   Hydrogen sulfide + O-Succinyl-L-homoserine <=> H+ + L-Homocysteine + Succinate  (cytosol)
   Genes: WP_056690581.1 or WP_056697609.1 or WP_056698308.1

19. O-succinylhomoserine lyase (L-cysteine), EC 2.5.1.48
   L-Cysteine + O-Succinyl-L-homoserine => L-Cystathionine + H+ + Succinate  (cytosol)
   Genes: WP_056690581.1 or WP_056698308.1

20. O succinylhomoserine lyase  elimination   reversible, EC 2.5.1.48, 4.2.99.9
   H2O + O-Succinyl-L-homoserine => 2-Oxobutanoate + H+ + Ammonium + Succinate  (cytosol)
   Genes: WP_056698308.1

Genes: WP_056696740.1, WP_056688948.1, WP_056687772.1, WP_056690581.1, WP_056697609.1, WP_056693794.1, WP_056687936.1, WP_056695950.1, WP_056697789.1, WP_056692080.1, WP_082536880.1, WP_156382292.1, WP_056696426.1, WP_056696425.1, WP_056697326.1, WP_056698308.1, WP_056689906.1, WP_056508847.1, WP_056688519.1, WP_056695392.1, WP_056696685.1, WP_056700137.1, WP_056698981.1, WP_056689411.1, WP_056690473.1